One subsystem of P3_C3 (Mvgnu/glyclact), a genome-scale metabolic model of an organism or community that the file does not name: 40 reactions and 8 genes.
The model file names no subsystems; reactions are grouped by the subsystem or pathway that their identifiers have in BiGG, VMH, KEGG or MetaCyc, so a group may be only a fragment of its pathway.

1. 2 hydroxy 3 methylbutanoate dehydrogenase
   3-Methyl-2-oxobutanoate + H+ + NADH <-> 2 hydroxy 3 methyl butanoate + NAD+  (cytosol)
   Genes: POJMIMBI_01428

2. 2 hydroxy 3 methylpentanoate dehydrogenase
   (S)-3-Methyl-2-oxopentanoate + H+ + NADH <-> 2 hydroxy 3 methyl pentanoate + NAD+  (cytosol)
   Genes: POJMIMBI_01428

3. Acetyldiaminopimelate transaminase
   2-Oxoglutarate + N6 Acetyl LL 2 6 diaminoheptanedioate + H+ <-> N Acetyl L 2 amino 6 oxopimelate + L-Glutamate  (cytosol)

4. Aminopeptidase
   Ala L glu L + H2O <-> L-Alanine + L-Glutamate  (cytosol)
   Genes: POJMIMBI_00929

5. Aminopeptidase
   Ala-Gln + H2O <-> L-Alanine + L-Glutamine  (cytosol)
   Genes: POJMIMBI_00929

6. Aminopeptidase
   Ala L asp L + H2O <-> L-Alanine + L-Aspartate  (cytosol)
   Genes: POJMIMBI_00929

7. Aminopeptidase
   H2O + H+ + Met L ala L C8H16N2O3S <-> L-Alanine + L-Methionine  (cytosol)
   Genes: POJMIMBI_00929

8. Aminopeptidase
   Ala-L-Thr-L + H2O <-> L-Alanine + L-Threonine  (cytosol)
   Genes: POJMIMBI_00929

9. Aminopeptidase
   L-alanylglycine + H2O <-> L-Alanine + Glycine  (cytosol)
   Genes: POJMIMBI_00929

10. Aminopeptidase
   Ala-Leu + H2O <-> L-Alanine + L-Leucine  (cytosol)
   Genes: POJMIMBI_00929

11. Aminopeptidase
   Ala-His + H2O <-> L-Alanine + L-Histidine  (cytosol)
   Genes: POJMIMBI_00929

12. Gly-Leu aminopeptidase
   Gly-Leu + H2O <-> Glycine + L-Leucine + H+  (cytosol)
   Genes: POJMIMBI_00929

13. Aminopeptidase
   Gly asn L + H2O <-> L-Asparagine + Glycine  (cytosol)
   Genes: POJMIMBI_00929

14. Aminopeptidase
   Gly asp L + H2O <-> L-Aspartate + Glycine  (cytosol)
   Genes: POJMIMBI_00929

15. Aminopeptidase
   Gly-Gln + H2O <-> L-Glutamine + Glycine  (cytosol)
   Genes: POJMIMBI_00929

16. Pyridoxal-5-phosphate synthase
   Glyceraldehyde 3-phosphate + L-Glutamine + D-Ribulose 5-phosphate -> L-Glutamate + 3 H2O + H+ + Phosphate + Pyridoxal 5'-phosphate  (cytosol)

17. Aminopeptidase
   Gly glu L + H2O <-> L-Glutamate + Glycine  (cytosol)
   Genes: POJMIMBI_00929

18. Aminopeptidase
   Gly-Met + H2O <-> Glycine + L-Methionine  (cytosol)
   Genes: POJMIMBI_00929

19. Gly-Cys aminopeptidase
   Gly-Cys + H2O <-> L-Cysteine + Glycine + H+  (cytosol)
   Genes: POJMIMBI_00929

20. Aspartate transaminase
   2-Oxoglutarate + L-Cysteine -> L-Glutamate + Mercaptopyruvate  (cytosol)
   Genes: POJMIMBI_00764

21. Gly-Phe aminopeptidase
   Gly-Phe + H2O <-> Glycine + L-Phenylalanine + H+  (cytosol)
   Genes: POJMIMBI_00929

22. Gly-Try aminopeptidase
   Gly-Tyr + H2O <-> Glycine + L-Tyrosine + H+  (cytosol)
   Genes: POJMIMBI_00929

23. Phospho-threonine phosphatase
   H2O + L-Threonine O-3-phosphate <-> Phosphate + L-Threonine  (cytosol)
   Genes: POJMIMBI_01716

24. Aminopeptidase
   Gly pro L C7H12N2O3 + H2O -> Glycine + H+ + L-Proline  (cytosol)
   Genes: POJMIMBI_00929

25. Aminopeptidase
   H2O + Proline-histidine-glutamine tripeptide -> L-Glutamate + L-Histidine + L-Proline  (cytosol)
   Genes: POJMIMBI_00929

26. Aminopeptidase
   H2O + Lysine-glutamine-glycine tripeptide -> L-Glutamate + Glycine + L-Lysine  (cytosol)
   Genes: POJMIMBI_00929

27. Aminopeptidase
   Glycine-glycine-glutamine tripeptide + H2O -> L-Glutamine + 2 Glycine  (cytosol)
   Genes: POJMIMBI_00929

28. Aminopeptidase
   H2O + Serine-glutamine-glycine tripeptide -> L-Glutamate + Glycine + L-Serine  (cytosol)
   Genes: POJMIMBI_00929

29. 3-isopropylmalate dehydrogenase
   3-Carboxy-2-hydroxy-4-methylpentanoate + NAD+ -> (2S)-2-isopropyl-3-oxosuccinate + H+ + NADH  (cytosol)
   Genes: POJMIMBI_01976

30. (2S)-2-isopropyl-3-oxosuccinate decarboxylation (spontaneous)
   (2S)-2-isopropyl-3-oxosuccinate + H+ -> 4-Methyl-2-oxopentanoate + CO2  (cytosol)

31. 5-methyltetrahydropteroyltriglutamate methyltransferase
   S-Adenosyl-L-homocysteine + H+ + 5 Methyltetrahydropteroyltri L glutamate C25H36N8O12 <-> S-Adenosyl-L-methionine + Tetrahydropteroyltri L glutamate C24H34N8O12  (cytosol)

32. 3-phosphoshikimate 1-carboxyvinyltransferase
   Phosphoenolpyruvate + Shikimate 5-phosphate <-> 5-O-(1-Carboxyvinyl)-3-phosphoshikimate + Phosphate  (cytosol)

33. 2 oxobutanoyl coa phosphotransacetylation
   2-Methylbutanoyl-CoA + Phosphate -> 2 methylbutanoyl p + CoA  (cytosol)
   Genes: POJMIMBI_00586

34. 2 methylbutanoyl p acyl kinase
   2 methylbutanoyl p + ADP -> 2 methyl butanoic acid + ATP  (cytosol)
   Genes: POJMIMBI_01196 or POJMIMBI_01197

35. 2 methylbutanoic acid transport H symport
   2 methyl butanoic acid [cytosol] + H+ [cytosol] <-> 2 methyl butanoic acid [extracellular space] + H+ [extracellular space]

36. Isovaleryl coa phosphotransacetylation
   Isovaleryl-CoA + Phosphate -> CoA + Isovaleryl phosphate  (cytosol)
   Genes: POJMIMBI_00586

37. Isovaleryl p acyl kinase
   ADP + Isovaleryl phosphate -> 3 methylbutanoic acid + ATP  (cytosol)
   Genes: POJMIMBI_01196 or POJMIMBI_01197

38. Isobutyryl phosphotransacetylase
   Isobutyryl-CoA + Phosphate -> CoA + Isobutyryl phosphate  (cytosol)
   Genes: POJMIMBI_00586

39. Isobutyryl p acyl kinase
   ADP + Isobutyryl phosphate -> 2 methylpropanoic acid + ATP  (cytosol)
   Genes: POJMIMBI_01196 or POJMIMBI_01197

40. 2 methylpropanoic acid transport H symport
   2 methylpropanoic acid [cytosol] + H+ [cytosol] <-> 2 methylpropanoic acid [extracellular space] + H+ [extracellular space]

Genes: POJMIMBI_01428, POJMIMBI_01196, POJMIMBI_01197, POJMIMBI_00929, POJMIMBI_00764, POJMIMBI_01976, POJMIMBI_00586, POJMIMBI_01716

Subsystem: Amino Acid Metabolism